Transport in Komagataella phaffii GS115 (part 6 of 32)
Subsystem of modelPP_hLF (edkerk/pcSecYeastSpecies), a genome-scale metabolic model of Komagataella phaffii GS115. It holds 6212 reactions and 186 genes.
The model file names no subsystems; reactions are grouped by the subsystem or pathway that their identifiers have in BiGG, VMH, KEGG or MetaCyc, so a group may be only a fragment of its pathway.

reaction | equation | compartment | EC | gene rule | PMID
TYRt2r_no_2_rvs_complex_formation | PAS_chr1-1_0030_folding [cell envelope] -> TYRt2r_no_2_rvs_complex [cytoplasm] | several | - | - | -
VALt2r_no_2_fwd_complex_formation | PAS_chr1-1_0030_folding [cell envelope] -> VALt2r_no_2_fwd_complex [cytoplasm] | several | - | - | -
VALt2r_no_2_rvs_complex_formation | PAS_chr1-1_0030_folding [cell envelope] -> VALt2r_no_2_rvs_complex [cytoplasm] | several | - | - | -
PAS_chr1-1_0044 Signal peptidase | H2O [cytoplasm] + PAS_chr1-1_0044_translocate_3 [cytoplasm] -> PAS_chr1-1_0044 [endoplasmic reticulum] + PAS_chr1-1_0044_sp [endoplasmic reticulum] | several | - | - | -
PAS_chr1-1_0044_export sp to cytosol | PAS_chr1-1_0044_sp [endoplasmic reticulum] -> PAS_chr1-1_0044_sp [cytoplasm] | several | - | - | -
PAS chr1-1 0044 OG M1 M9 ERADM sec Sbh1p Sss1p Ssh1p Cdc48p Ubx2p Ufd1p Npl4p complex | 8 Ubiquitin_for_Transfer [cytoplasm] + PAS_chr1-1_0044_OG_M1_M9_misf_G5 [endoplasmic reticulum] -> 8 Ubiquitin [cytoplasm] + PAS_chr1-1_0044_OG_M1_M9_misf_G6 [cytoplasm] | several | - | - | -
PAS chr1-1 0044 OG M1 M9 ERAD sec Dsk2p Rad23p Png1p Uba1p complex | PAS_chr1-1_0044_OG_M1_M9_misf_G6 [cytoplasm] -> 2 N-Acetyl-D-glucosamine 1-phosphate [cytoplasm] + 8 D-Mannose [endoplasmic reticulum] + PAS_chr1-1_0044_misfolding [cytoplasm] | several | - | - | -
PAS_chr1-1_0044_OG_M1_M8_COPII_common_ERGLA_Sec12p_Sar1p_Sec23p_Sec24p_Erv29p COPII formation | PAS_chr1-1_0044_OG_M1_M8_COP_coated [endoplasmic reticulum] -> PAS_chr1-1_0044_OG_M1_M8_COP_coated [cytoplasm] | several | - | - | -
PAS_chr1-1_0044_OG_M1_M8_COPII_common_ERGLA_Ypt1p_Uso1p_bug1p_Bet3p_Bet5p_Trs20p_Trs23p_Trs31p_Trs33p COPII fusion | H2O [cytoplasm] + GTP [cytoplasm] + PAS_chr1-1_0044_OG_M1_M8_COP_coated [cytoplasm] -> H+ [cytoplasm] + Phosphate [cytoplasm] + GDP [cytoplasm] + PAS_chr1-1_0044_OG_M1_M8 [Golgi] | several | - | - | -
PAS chr1-1 0044 OG M1 M8 GNG G4 GOG G1 mature GLER COPI formation Arf1p Gea2p Rer1p Erd2p Cop1p Sec26p Sec27p Sec21p Ret2p Sec28p Ret3p | 2 H2O [cytoplasm] + 2 GTP [cytoplasm] + PAS_chr1-1_0044_OG_M1_M8_GNG_G4_GOG_G1_mature [Golgi] -> 2 H+ [cytoplasm] + 2 Phosphate [cytoplasm] + 2 GDP [cytoplasm] + PAS_chr1-1_0044_OG_M1_M8_GNG_G4_GOG_G1_mature_COPI_G1 [cytoplasm] | several | - | - | -
PAS chr1-1 0044 OG M1 M8 GNG G4 GOG G1 mature GLER COPI uncoating and fission Rer1p Ret2p Cop1p Sec27p Sec21p Bet1p | PAS_chr1-1_0044_OG_M1_M8_GNG_G4_GOG_G1_mature_COPI_G1 [cytoplasm] -> PAS_chr1-1_0044_mature [endoplasmic reticulum] | several | - | - | -
PAS_chr1-1_0044_OG_M1_M8_GNG_G4_GOG_G1_mature_GLER3_final demand | PAS_chr1-1_0044_mature [endoplasmic reticulum] -> PAS_chr1-1_0044_folding [endoplasmic reticulum membrane] | several | - | - | -
ACGPID_no_1_fwd_complex_formation | PAS_chr1-1_0044_folding [endoplasmic reticulum membrane] -> ACGPID_no_1_fwd_complex [cytoplasm] | several | - | - | -
Importing PAS_chr1-1_0047 into m | PAS_chr1-1_0047_peptide [cytoplasm] -> PAS_chr1-1_0047_peptide [mitochondrion] | several | - | - | -
export PAS_chr1-1_0047 subunit from m | PAS_chr1-1_0047_subunit [mitochondrion] -> PAS_chr1-1_0047_subunit [cytoplasm] | several | - | - | -
export PAS_chr1-1_0047 subunit from m | PAS_chr1-1_0047_subunit [mitochondrion] -> PAS_chr1-1_0047_subunit [cytoplasm] | several | - | - | -
Importing PAS_chr1-1_0050 into m | PAS_chr1-1_0050_peptide [cytoplasm] -> PAS_chr1-1_0050_peptide [mitochondrion] | several | - | - | -
export PAS_chr1-1_0050 subunit from m | PAS_chr1-1_0050_subunit [mitochondrion] -> PAS_chr1-1_0050_subunit [cytoplasm] | several | - | - | -
export PAS_chr1-1_0050 subunit from m | PAS_chr1-1_0050_subunit [mitochondrion] -> PAS_chr1-1_0050_subunit [cytoplasm] | several | - | - | -
PAS_chr1-1_0063_Post_translation_PSTA_sec_BIP_NEFS_complex | 17 H2O [cytoplasm] + 17 ATP [cytoplasm] + PAS_chr1-1_0063_translocate_3 [cytoplasm] -> 17 H+ [cytoplasm] + 17 Phosphate [cytoplasm] + 17 ADP [cytoplasm] + PAS_chr1-1_0063 [endoplasmic reticulum] | several | - | - | -
PAS_chr1-1_0063_Signal peptidase | H2O [cytoplasm] + PAS_chr1-1_0063_translocate_3 [cytoplasm] -> PAS_chr1-1_0063 [endoplasmic reticulum] + PAS_chr1-1_0063_sp [endoplasmic reticulum] | several | - | - | -
PAS_chr1-1_0063_export sp to cytosol | PAS_chr1-1_0063_sp [endoplasmic reticulum] -> PAS_chr1-1_0063_sp [cytoplasm] | several | - | - | -
PAS_chr1-1_0063_ERADM_sec_Sbh1p_Sss1p_Ssh1p_Cdc48p_Ubx2p_Ufd1p_Npl4p_complex | 8 Ubiquitin_for_Transfer [cytoplasm] + PAS_chr1-1_0063_misf_G5 [endoplasmic reticulum] -> 8 Ubiquitin [cytoplasm] + PAS_chr1-1_0063_misf_G6 [cytoplasm] | several | - | - | -
PAS_chr1-1_0063_COPII_common_ERGLA_Sec12p_Sar1p_Sec23p_Sec24p_Erv29p COPII formation | PAS_chr1-1_0063_COP_coated [endoplasmic reticulum] -> PAS_chr1-1_0063_COP_coated [cytoplasm] | several | - | - | -
PAS_chr1-1_0063_COPII_common_ERGLA_Ypt1p_Uso1p_bug1p_Bet3p_Bet5p_Trs20p_Trs23p_Trs31p_Trs33p COPII fusion | H2O [cytoplasm] + GTP [cytoplasm] + PAS_chr1-1_0063_COP_coated [cytoplasm] -> H+ [cytoplasm] + Phosphate [cytoplasm] + GDP [cytoplasm] + PAS_chr1-1_0063 [Golgi] | several | - | - | -
PAS chr1-1 0063 mature GLER COPI formation Arf1p Gea2p Rer1p Erd2p Cop1p Sec26p Sec27p Sec21p Ret2p Sec28p Ret3p | 2 H2O [cytoplasm] + 2 GTP [cytoplasm] + PAS_chr1-1_0063_mature [Golgi] -> 2 H+ [cytoplasm] + 2 Phosphate [cytoplasm] + 2 GDP [cytoplasm] + PAS_chr1-1_0063_mature_COPI_G1 [cytoplasm] | several | - | - | -
PAS chr1-1 0063 mature GLER COPI uncoating and fission Rer1p Ret2p Cop1p Sec27p Sec21p Bet1p | PAS_chr1-1_0063_mature_COPI_G1 [cytoplasm] -> PAS_chr1-1_0063_mature [endoplasmic reticulum] | several | - | - | -
PAS_chr1-1_0063_mature_GLER3_final demand | PAS_chr1-1_0063_mature [endoplasmic reticulum] -> PAS_chr1-1_0063_folding [endoplasmic reticulum membrane] | several | - | - | -
NTP10_no_1_fwd_complex_formation | PAS_chr1-1_0063_folding [endoplasmic reticulum membrane] -> NTP10_no_1_fwd_complex [cytoplasm] | several | - | - | -
NTP5_no_1_fwd_complex_formation | PAS_chr1-1_0063_folding [endoplasmic reticulum membrane] -> NTP5_no_1_fwd_complex [cytoplasm] | several | - | - | -
NTP7_no_1_fwd_complex_formation | PAS_chr1-1_0063_folding [endoplasmic reticulum membrane] -> NTP7_no_1_fwd_complex [cytoplasm] | several | - | - | -
NTP9_no_1_fwd_complex_formation | PAS_chr1-1_0063_folding [endoplasmic reticulum membrane] -> NTP9_no_1_fwd_complex [cytoplasm] | several | - | - | -
NDP11_no_1_fwd_complex_formation | PAS_chr1-1_0063_folding [endoplasmic reticulum membrane] -> NDP11_no_1_fwd_complex [cytoplasm] | several | - | - | -
NDP10_no_1_fwd_complex_formation | PAS_chr1-1_0063_folding [endoplasmic reticulum membrane] -> NDP10_no_1_fwd_complex [cytoplasm] | several | - | - | -
NDP12_no_1_fwd_complex_formation | PAS_chr1-1_0063_folding [endoplasmic reticulum membrane] -> NDP12_no_1_fwd_complex [cytoplasm] | several | - | - | -
NTP4_no_1_fwd_complex_formation | PAS_chr1-1_0063_folding [endoplasmic reticulum membrane] -> NTP4_no_1_fwd_complex [cytoplasm] | several | - | - | -
ATPH1_no_1_fwd_complex_formation | PAS_chr1-1_0063_folding [endoplasmic reticulum membrane] -> ATPH1_no_1_fwd_complex [cytoplasm] | several | - | - | -
NDP1_no_1_fwd_complex_formation | PAS_chr1-1_0063_folding [endoplasmic reticulum membrane] -> NDP1_no_1_fwd_complex [cytoplasm] | several | - | - | -
NDP7_no_1_fwd_complex_formation | PAS_chr1-1_0063_folding [endoplasmic reticulum membrane] -> NDP7_no_1_fwd_complex [cytoplasm] | several | - | - | -
GTPH1_no_1_fwd_complex_formation | PAS_chr1-1_0063_folding [endoplasmic reticulum membrane] -> GTPH1_no_1_fwd_complex [cytoplasm] | several | - | - | -
NDP3_no_1_fwd_complex_formation | PAS_chr1-1_0063_folding [endoplasmic reticulum membrane] -> NDP3_no_1_fwd_complex [cytoplasm] | several | - | - | -
UTPH1_no_1_fwd_complex_formation | PAS_chr1-1_0063_folding [endoplasmic reticulum membrane] -> UTPH1_no_1_fwd_complex [cytoplasm] | several | - | - | -
PAS_chr1-1_0069_Post_translation_PSTA_sec_BIP_NEFS_complex | 14 H2O [cytoplasm] + 14 ATP [cytoplasm] + PAS_chr1-1_0069_translocate_3 [cytoplasm] -> 14 H+ [cytoplasm] + 14 Phosphate [cytoplasm] + 14 ADP [cytoplasm] + PAS_chr1-1_0069 [endoplasmic reticulum] | several | - | - | -
PAS_chr1-1_0069_Signal peptidase | H2O [cytoplasm] + PAS_chr1-1_0069_translocate_3 [cytoplasm] -> PAS_chr1-1_0069 [endoplasmic reticulum] + PAS_chr1-1_0069_sp [endoplasmic reticulum] | several | - | - | -
PAS_chr1-1_0069_export sp to cytosol | PAS_chr1-1_0069_sp [endoplasmic reticulum] -> PAS_chr1-1_0069_sp [cytoplasm] | several | - | - | -
PAS chr1-1 0069 OG M1 M9 ERADM sec Sbh1p Sss1p Ssh1p Cdc48p Ubx2p Ufd1p Npl4p complex | 8 Ubiquitin_for_Transfer [cytoplasm] + PAS_chr1-1_0069_OG_M1_M9_misf_G5 [endoplasmic reticulum] -> 8 Ubiquitin [cytoplasm] + PAS_chr1-1_0069_OG_M1_M9_misf_G6 [cytoplasm] | several | - | - | -
PAS chr1-1 0069 OG M1 M9 ERAD sec Dsk2p Rad23p Png1p Uba1p complex | PAS_chr1-1_0069_OG_M1_M9_misf_G6 [cytoplasm] -> 2 N-Acetyl-D-glucosamine 1-phosphate [cytoplasm] + 8 D-Mannose [endoplasmic reticulum] + PAS_chr1-1_0069_misfolding [cytoplasm] | several | - | - | -
PAS_chr1-1_0069_OG_M1_M8_COPII_common_ERGLA_Sec12p_Sar1p_Sec23p_Sec24p_Erv29p COPII formation | PAS_chr1-1_0069_OG_M1_M8_COP_coated [endoplasmic reticulum] -> PAS_chr1-1_0069_OG_M1_M8_COP_coated [cytoplasm] | several | - | - | -
PAS_chr1-1_0069_OG_M1_M8_COPII_common_ERGLA_Ypt1p_Uso1p_bug1p_Bet3p_Bet5p_Trs20p_Trs23p_Trs31p_Trs33p COPII fusion | H2O [cytoplasm] + GTP [cytoplasm] + PAS_chr1-1_0069_OG_M1_M8_COP_coated [cytoplasm] -> H+ [cytoplasm] + Phosphate [cytoplasm] + GDP [cytoplasm] + PAS_chr1-1_0069_OG_M1_M8 [Golgi] | several | - | - | -
PAS chr1-1 0069 OG M1 M8 GNG G4 GOG G1 mature GLER COPI formation Arf1p Gea2p Rer1p Erd2p Cop1p Sec26p Sec27p Sec21p Ret2p Sec28p Ret3p | 2 H2O [cytoplasm] + 2 GTP [cytoplasm] + PAS_chr1-1_0069_OG_M1_M8_GNG_G4_GOG_G1_mature [Golgi] -> 2 H+ [cytoplasm] + 2 Phosphate [cytoplasm] + 2 GDP [cytoplasm] + PAS_chr1-1_0069_OG_M1_M8_GNG_G4_GOG_G1_mature_COPI_G1 [cytoplasm] | several | - | - | -
PAS chr1-1 0069 OG M1 M8 GNG G4 GOG G1 mature GLER COPI uncoating and fission Rer1p Ret2p Cop1p Sec27p Sec21p Bet1p | PAS_chr1-1_0069_OG_M1_M8_GNG_G4_GOG_G1_mature_COPI_G1 [cytoplasm] -> PAS_chr1-1_0069_mature [endoplasmic reticulum] | several | - | - | -
PAS_chr1-1_0069_OG_M1_M8_GNG_G4_GOG_G1_mature_GLER3_final demand | PAS_chr1-1_0069_mature [endoplasmic reticulum] -> PAS_chr1-1_0069_folding [endoplasmic reticulum membrane] | several | - | - | -
GLYCt2_no_1_fwd_complex_formation | PAS_chr1-1_0069_folding [endoplasmic reticulum membrane] -> GLYCt2_no_1_fwd_complex [cytoplasm] | several | - | - | -
PAS_chr1-1_0081_Post_translation_PSTA_sec_BIP_NEFS_complex | 8 H2O [cytoplasm] + 8 ATP [cytoplasm] + PAS_chr1-1_0081_translocate_3 [cytoplasm] -> 8 H+ [cytoplasm] + 8 Phosphate [cytoplasm] + 8 ADP [cytoplasm] + PAS_chr1-1_0081 [endoplasmic reticulum] | several | - | - | -
PAS_chr1-1_0081_Signal peptidase | H2O [cytoplasm] + PAS_chr1-1_0081_translocate_3 [cytoplasm] -> PAS_chr1-1_0081 [endoplasmic reticulum] + PAS_chr1-1_0081_sp [endoplasmic reticulum] | several | - | - | -
PAS_chr1-1_0081_export sp to cytosol | PAS_chr1-1_0081_sp [endoplasmic reticulum] -> PAS_chr1-1_0081_sp [cytoplasm] | several | - | - | -
PAS_chr1-1_0081_Survaliancecplx formation of misfoled protein_Yos9p_Hrd1p_Hrd3p | 8 Ubiquitin_for_Transfer [cytoplasm] + PAS_chr1-1_0081_misf_G5 [endoplasmic reticulum] -> 8 Ubiquitin [cytoplasm] + PAS_chr1-1_0081_misf_G6 [cytoplasm] | several | - | - | -
PAS_chr1-1_0081_COPII_common_ERGLA_Sec12p_Sar1p_Sec23p_Sec24p_Erv29p COPII formation | PAS_chr1-1_0081_COP_coated [endoplasmic reticulum] -> PAS_chr1-1_0081_COP_coated [cytoplasm] | several | - | - | -
PAS_chr1-1_0081_COPII_common_ERGLA_Ypt1p_Uso1p_bug1p_Bet3p_Bet5p_Trs20p_Trs23p_Trs31p_Trs33p COPII fusion | H2O [cytoplasm] + GTP [cytoplasm] + PAS_chr1-1_0081_COP_coated [cytoplasm] -> H+ [cytoplasm] + Phosphate [cytoplasm] + GDP [cytoplasm] + PAS_chr1-1_0081 [Golgi] | several | - | - | -
PAS chr1-1 0081 mature transportFromGolgiToOthercompartment | PAS_chr1-1_0081_mature [Golgi] -> PAS_chr1-1_0081_folding [mitochondrion] | several | - | - | -
H2Stm_no_1_fwd_complex_formation | PAS_chr1-1_0081_folding [mitochondrion] -> H2Stm_no_1_fwd_complex [cytoplasm] | several | - | - | -
H2Stm_no_1_rvs_complex_formation | PAS_chr1-1_0081_folding [mitochondrion] -> H2Stm_no_1_rvs_complex [cytoplasm] | several | - | - | -
OAAt2m_no_1_fwd_complex_formation | PAS_chr1-1_0081_folding [mitochondrion] -> OAAt2m_no_1_fwd_complex [cytoplasm] | several | - | - | -
PAS_chr1-1_0103 Signal peptidase | H2O [cytoplasm] + PAS_chr1-1_0103_translocate_3 [cytoplasm] -> PAS_chr1-1_0103 [endoplasmic reticulum] + PAS_chr1-1_0103_sp [endoplasmic reticulum] | several | - | - | -
PAS_chr1-1_0103_export sp to cytosol | PAS_chr1-1_0103_sp [endoplasmic reticulum] -> PAS_chr1-1_0103_sp [cytoplasm] | several | - | - | -
PAS_chr1-1_0103_OG_M1_M9_Survaliancecplx formation of misfoled protein_Yos9p_Hrd1p_Hrd3p | 8 Ubiquitin_for_Transfer [cytoplasm] + PAS_chr1-1_0103_OG_M1_M9_misf_G5 [endoplasmic reticulum] -> 8 Ubiquitin [cytoplasm] + PAS_chr1-1_0103_OG_M1_M9_misf_G6 [cytoplasm] | several | - | - | -
PAS chr1-1 0103 OG M1 M9 ERAD sec Dsk2p Rad23p Png1p Uba1p complex | PAS_chr1-1_0103_OG_M1_M9_misf_G6 [cytoplasm] -> 2 N-Acetyl-D-glucosamine 1-phosphate [cytoplasm] + 9 D-Mannose [endoplasmic reticulum] + PAS_chr1-1_0103_misfolding [cytoplasm] | several | - | - | -
PAS_chr1-1_0103_OG_M1_M8_COPII_common_ERGLA_Sec12p_Sar1p_Sec23p_Sec24p_Erv29p COPII formation | PAS_chr1-1_0103_OG_M1_M8_COP_coated [endoplasmic reticulum] -> PAS_chr1-1_0103_OG_M1_M8_COP_coated [cytoplasm] | several | - | - | -
PAS_chr1-1_0103_OG_M1_M8_COPII_common_ERGLA_Ypt1p_Uso1p_Bet3p_Bet5p_Trs20p_Trs23p_Trs31p_Trs33p COPII fusion | H2O [cytoplasm] + GTP [cytoplasm] + PAS_chr1-1_0103_OG_M1_M8_COP_coated [cytoplasm] -> H+ [cytoplasm] + Phosphate [cytoplasm] + GDP [cytoplasm] + PAS_chr1-1_0103_OG_M1_M8 [Golgi] | several | - | - | -
PAS chr1-1 0103 OG M1 M8 GNG G4 GOG G1 mature HDSVI Arf1p Pep12p Swa2p Chc1p Clc1p Apl4p Apl2p Apm1p Aps1p | H2O [cytoplasm] + GTP [cytoplasm] + PAS_chr1-1_0103_OG_M1_M8_GNG_G4_GOG_G1_mature [Golgi] -> H+ [cytoplasm] + Phosphate [cytoplasm] + GDP [cytoplasm] + PAS_chr1-1_0103_OG_M1_M8_GNG_G4_GOG_G1_mature [cell envelope] | several | - | - | -
PAS chr1-1 0103 OG M1 M8 GNG G4 GOG G1 mature HDSVII Vps1p Chc1p Clc1p | H2O [cytoplasm] + GTP [cytoplasm] + PAS_chr1-1_0103_OG_M1_M8_GNG_G4_GOG_G1_mature [cell envelope] -> H+ [cytoplasm] + Phosphate [cytoplasm] + GDP [cytoplasm] + PAS_chr1-1_0103_folding [extracellular] | several | - | - | -
CHTNDA_no_1_fwd_complex_formation | PAS_chr1-1_0103_folding [extracellular] -> CHTNDA_no_1_fwd_complex [cytoplasm] | several | - | - | -
CHTNDAe_no_1_fwd_complex_formation | PAS_chr1-1_0103_folding [extracellular] -> CHTNDAe_no_1_fwd_complex [cytoplasm] | several | - | - | -
PAS_chr1-1_0117_Post_translation_PSTA_sec_BIP_NEFS_complex | 31 H2O [cytoplasm] + 31 ATP [cytoplasm] + PAS_chr1-1_0117_translocate_3 [cytoplasm] -> 31 H+ [cytoplasm] + 31 Phosphate [cytoplasm] + 31 ADP [cytoplasm] + PAS_chr1-1_0117 [endoplasmic reticulum] | several | - | - | -
PAS_chr1-1_0117_Signal peptidase | H2O [cytoplasm] + PAS_chr1-1_0117_translocate_3 [cytoplasm] -> PAS_chr1-1_0117 [endoplasmic reticulum] + PAS_chr1-1_0117_sp [endoplasmic reticulum] | several | - | - | -
PAS_chr1-1_0117_export sp to cytosol | PAS_chr1-1_0117_sp [endoplasmic reticulum] -> PAS_chr1-1_0117_sp [cytoplasm] | several | - | - | -
PAS_chr1-1_0117_Survaliancecplx formation of misfoled protein_Yos9p_Hrd1p_Hrd3p | 8 Ubiquitin_for_Transfer [cytoplasm] + PAS_chr1-1_0117_misf_G5 [endoplasmic reticulum] -> 8 Ubiquitin [cytoplasm] + PAS_chr1-1_0117_misf_G6 [cytoplasm] | several | - | - | -
PAS_chr1-1_0117_COPII_common_ERGLA_Sec12p_Sar1p_Sec23p_Sec24p_Erv29p COPII formation | PAS_chr1-1_0117_COP_coated [endoplasmic reticulum] -> PAS_chr1-1_0117_COP_coated [cytoplasm] | several | - | - | -
PAS_chr1-1_0117_COPII_common_ERGLA_Ypt1p_Uso1p_bug1p_Bet3p_Bet5p_Trs20p_Trs23p_Trs31p_Trs33p COPII fusion | H2O [cytoplasm] + GTP [cytoplasm] + PAS_chr1-1_0117_COP_coated [cytoplasm] -> H+ [cytoplasm] + Phosphate [cytoplasm] + GDP [cytoplasm] + PAS_chr1-1_0117 [Golgi] | several | - | - | -
PAS chr1-1 0117 mature LDSV Arf1p Sec3p Sec5p Sec6p Sec8p Sec10p Sec15p Exo70p Exo84p Sec4p Chc1p Clc1p | H2O [cytoplasm] + GTP [cytoplasm] + PAS_chr1-1_0117_mature [Golgi] -> H+ [cytoplasm] + Phosphate [cytoplasm] + GDP [cytoplasm] + PAS_chr1-1_0117_folding [cell envelope] | several | - | - | -
NTP1_no_7_fwd_complex_formation | PAS_chr1-1_0117_folding [cell envelope] -> NTP1_no_7_fwd_complex [cytoplasm] | several | - | - | -
Importing PAS_chr1-1_0124 into m | PAS_chr1-1_0124_peptide [cytoplasm] -> PAS_chr1-1_0124_peptide [mitochondrion] | several | - | - | -
export PAS_chr1-1_0124 subunit from m | PAS_chr1-1_0124_subunit [mitochondrion] -> PAS_chr1-1_0124_subunit [cytoplasm] | several | - | - | -
export PAS_chr1-1_0124 subunit from m | PAS_chr1-1_0124_subunit [mitochondrion] -> PAS_chr1-1_0124_subunit [cytoplasm] | several | - | - | -
PAS_chr1-1_0127 Signal peptidase | H2O [cytoplasm] + PAS_chr1-1_0127_translocate_3 [cytoplasm] -> PAS_chr1-1_0127 [endoplasmic reticulum] + PAS_chr1-1_0127_sp [endoplasmic reticulum] | several | - | - | -
PAS_chr1-1_0127_export sp to cytosol | PAS_chr1-1_0127_sp [endoplasmic reticulum] -> PAS_chr1-1_0127_sp [cytoplasm] | several | - | - | -
PAS_chr1-1_0127_M9_Survaliancecplx formation of misfoled protein_Yos9p_Hrd1p_Hrd3p | 8 Ubiquitin_for_Transfer [cytoplasm] + PAS_chr1-1_0127_M9_misf_G5 [endoplasmic reticulum] -> 8 Ubiquitin [cytoplasm] + PAS_chr1-1_0127_M9_misf_G6 [cytoplasm] | several | - | - | -
PAS chr1-1 0127 M9 ERAD sec Dsk2p Rad23p Png1p Uba1p complex | PAS_chr1-1_0127_M9_misf_G6 [cytoplasm] -> 2 N-Acetyl-D-glucosamine 1-phosphate [cytoplasm] + 7 D-Mannose [endoplasmic reticulum] + PAS_chr1-1_0127_misfolding [cytoplasm] | several | - | - | -
PAS_chr1-1_0127_M8_COPII_common_ERGLA_Sec12p_Sar1p_Sec23p_Sec24p_Erv29p COPII formation | PAS_chr1-1_0127_M8_COP_coated [endoplasmic reticulum] -> PAS_chr1-1_0127_M8_COP_coated [cytoplasm] | several | - | - | -
PAS_chr1-1_0127_M8_COPII_common_ERGLA_Ypt1p_Uso1p_Bet3p_Bet5p_Trs20p_Trs23p_Trs31p_Trs33p COPII fusion | H2O [cytoplasm] + GTP [cytoplasm] + PAS_chr1-1_0127_M8_COP_coated [cytoplasm] -> H+ [cytoplasm] + Phosphate [cytoplasm] + GDP [cytoplasm] + PAS_chr1-1_0127_M8 [Golgi] | several | - | - | -
PAS chr1-1 0127 M8 GNG G4 mature HDSVI Arf1p Pep12p Swa2p Chc1p Clc1p Apl4p Apl2p Apm1p Aps1p | H2O [cytoplasm] + GTP [cytoplasm] + PAS_chr1-1_0127_M8_GNG_G4_mature [Golgi] -> H+ [cytoplasm] + Phosphate [cytoplasm] + GDP [cytoplasm] + PAS_chr1-1_0127_M8_GNG_G4_mature [cell envelope] | several | - | - | -
PAS chr1-1 0127 M8 GNG G4 mature HDSVII Vps1p Chc1p Clc1p | H2O [cytoplasm] + GTP [cytoplasm] + PAS_chr1-1_0127_M8_GNG_G4_mature [cell envelope] -> H+ [cytoplasm] + Phosphate [cytoplasm] + GDP [cytoplasm] + PAS_chr1-1_0127_folding [extracellular] | several | - | - | -
BBHOX_no_1_fwd_complex_formation | PAS_chr1-1_0127_folding [extracellular] -> BBHOX_no_1_fwd_complex [cytoplasm] | several | - | - | -
Importing PAS_chr1-1_0129 into m | PAS_chr1-1_0129_peptide [cytoplasm] -> PAS_chr1-1_0129_peptide [mitochondrion] | several | - | - | -
export PAS_chr1-1_0129 subunit from m | PAS_chr1-1_0129_subunit [mitochondrion] -> PAS_chr1-1_0129_subunit [cytoplasm] | several | - | - | -
export PAS_chr1-1_0129 subunit from m | PAS_chr1-1_0129_subunit [mitochondrion] -> PAS_chr1-1_0129_subunit [cytoplasm] | several | - | - | -
Importing PAS_chr1-1_0155 into n | PAS_chr1-1_0155_peptide [cytoplasm] -> PAS_chr1-1_0155_peptide [nucleus] | several | - | - | -
export PAS_chr1-1_0155 subunit from n | PAS_chr1-1_0155_subunit [nucleus] -> PAS_chr1-1_0155_subunit [cytoplasm] | several | - | - | -
export PAS_chr1-1_0155 subunit from n | PAS_chr1-1_0155_subunit [nucleus] -> PAS_chr1-1_0155_subunit [cytoplasm] | several | - | - | -
PAS_chr1-1_0158_Post_translation_PSTA_sec_BIP_NEFS_complex | 7 H2O [cytoplasm] + 7 ATP [cytoplasm] + PAS_chr1-1_0158_translocate_3 [cytoplasm] -> 7 H+ [cytoplasm] + 7 Phosphate [cytoplasm] + 7 ADP [cytoplasm] + PAS_chr1-1_0158 [endoplasmic reticulum] | several | - | - | -
PAS_chr1-1_0158_Signal peptidase | H2O [cytoplasm] + PAS_chr1-1_0158_translocate_3 [cytoplasm] -> PAS_chr1-1_0158 [endoplasmic reticulum] + PAS_chr1-1_0158_sp [endoplasmic reticulum] | several | - | - | -
PAS_chr1-1_0158_export sp to cytosol | PAS_chr1-1_0158_sp [endoplasmic reticulum] -> PAS_chr1-1_0158_sp [cytoplasm] | several | - | - | -
PAS_chr1-1_0158_Survaliancecplx formation of misfoled protein_Yos9p_Hrd1p_Hrd3p | 8 Ubiquitin_for_Transfer [cytoplasm] + PAS_chr1-1_0158_misf_G5 [endoplasmic reticulum] -> 8 Ubiquitin [cytoplasm] + PAS_chr1-1_0158_misf_G6 [cytoplasm] | several | - | - | -
PAS_chr1-1_0158_COPII_common_ERGLA_Sec12p_Sar1p_Sec23p_Sec24p_Erv29p COPII formation | PAS_chr1-1_0158_COP_coated [endoplasmic reticulum] -> PAS_chr1-1_0158_COP_coated [cytoplasm] | several | - | - | -
PAS_chr1-1_0158_COPII_common_ERGLA_Ypt1p_Uso1p_bug1p_Bet3p_Bet5p_Trs20p_Trs23p_Trs31p_Trs33p COPII fusion | H2O [cytoplasm] + GTP [cytoplasm] + PAS_chr1-1_0158_COP_coated [cytoplasm] -> H+ [cytoplasm] + Phosphate [cytoplasm] + GDP [cytoplasm] + PAS_chr1-1_0158 [Golgi] | several | - | - | -
PAS chr1-1 0158 mature LDSV Arf1p Sec3p Sec5p Sec6p Sec8p Sec10p Sec15p Exo70p Exo84p Sec4p Chc1p Clc1p | H2O [cytoplasm] + GTP [cytoplasm] + PAS_chr1-1_0158_mature [Golgi] -> H+ [cytoplasm] + Phosphate [cytoplasm] + GDP [cytoplasm] + PAS_chr1-1_0158_folding [cell envelope] | several | - | - | -
NH4ti_no_1_fwd_complex_formation | PAS_chr1-1_0158_folding [cell envelope] -> NH4ti_no_1_fwd_complex [cytoplasm] | several | - | - | -
Importing PAS_chr1-1_0169 into m | PAS_chr1-1_0169_peptide [cytoplasm] -> PAS_chr1-1_0169_peptide [mitochondrion] | several | - | - | -
export PAS_chr1-1_0169 subunit from m | PAS_chr1-1_0169_subunit [mitochondrion] -> PAS_chr1-1_0169_subunit [cytoplasm] | several | - | - | -
export PAS_chr1-1_0169 subunit from m | PAS_chr1-1_0169_subunit [mitochondrion] -> PAS_chr1-1_0169_subunit [cytoplasm] | several | - | - | -
PAS_chr1-1_0172_Post_translation_PSTA_sec_BIP_NEFS_complex | 3 H2O [cytoplasm] + 3 ATP [cytoplasm] + PAS_chr1-1_0172_translocate_3 [cytoplasm] -> 3 H+ [cytoplasm] + 3 Phosphate [cytoplasm] + 3 ADP [cytoplasm] + PAS_chr1-1_0172 [endoplasmic reticulum] | several | - | - | -
PAS_chr1-1_0172_Signal peptidase | H2O [cytoplasm] + PAS_chr1-1_0172_translocate_3 [cytoplasm] -> PAS_chr1-1_0172 [endoplasmic reticulum] + PAS_chr1-1_0172_sp [endoplasmic reticulum] | several | - | - | -
PAS_chr1-1_0172_export sp to cytosol | PAS_chr1-1_0172_sp [endoplasmic reticulum] -> PAS_chr1-1_0172_sp [cytoplasm] | several | - | - | -
PAS_chr1-1_0172_DSB_Survaliancecplx formation of misfoled protein_Yos9p_Hrd1p_Hrd3p | 8 Ubiquitin_for_Transfer [cytoplasm] + PAS_chr1-1_0172_DSB_misf_G5 [endoplasmic reticulum] -> 8 Ubiquitin [cytoplasm] + PAS_chr1-1_0172_DSB_misf_G6 [cytoplasm] | several | - | - | -
PAS_chr1-1_0172_DSB_COPII_common_ERGLA_Sec12p_Sar1p_Sec23p_Sec24p_Erv29p COPII formation | PAS_chr1-1_0172_DSB_COP_coated [endoplasmic reticulum] -> PAS_chr1-1_0172_DSB_COP_coated [cytoplasm] | several | - | - | -
PAS_chr1-1_0172_DSB_COPII_common_ERGLA_Ypt1p_Uso1p_Bet3p_Bet5p_Trs20p_Trs23p_Trs31p_Trs33p COPII fusion | H2O [cytoplasm] + GTP [cytoplasm] + PAS_chr1-1_0172_DSB_COP_coated [cytoplasm] -> H+ [cytoplasm] + Phosphate [cytoplasm] + GDP [cytoplasm] + PAS_chr1-1_0172_DSB [Golgi] | several | - | - | -
PAS chr1-1 0172 DSB mature transportFromGolgiToOthercompartment | PAS_chr1-1_0172_DSB_mature [Golgi] -> PAS_chr1-1_0172_folding [mitochondrion] | several | - | - | -
Importing PAS_chr1-1_0191 into m | PAS_chr1-1_0191_peptide [cytoplasm] -> PAS_chr1-1_0191_peptide [mitochondrion] | several | - | - | -
export PAS_chr1-1_0191 subunit from m | PAS_chr1-1_0191_subunit [mitochondrion] -> PAS_chr1-1_0191_subunit [cytoplasm] | several | - | - | -
export PAS_chr1-1_0191 subunit from m | PAS_chr1-1_0191_subunit [mitochondrion] -> PAS_chr1-1_0191_subunit [cytoplasm] | several | - | - | -
Importing PAS_chr1-1_0200 into m | PAS_chr1-1_0200_peptide [cytoplasm] -> PAS_chr1-1_0200_peptide [mitochondrion] | several | - | - | -
export PAS_chr1-1_0200 subunit from m | PAS_chr1-1_0200_subunit [mitochondrion] -> PAS_chr1-1_0200_subunit [cytoplasm] | several | - | - | -
export PAS_chr1-1_0200 subunit from m | PAS_chr1-1_0200_subunit [mitochondrion] -> PAS_chr1-1_0200_subunit [cytoplasm] | several | - | - | -
Importing PAS_chr1-1_0202 into m | PAS_chr1-1_0202_peptide [cytoplasm] -> PAS_chr1-1_0202_peptide [mitochondrion] | several | - | - | -
export PAS_chr1-1_0202 subunit from m | PAS_chr1-1_0202_subunit [mitochondrion] -> PAS_chr1-1_0202_subunit [cytoplasm] | several | - | - | -
export PAS_chr1-1_0202 subunit from m | PAS_chr1-1_0202_subunit [mitochondrion] -> PAS_chr1-1_0202_subunit [cytoplasm] | several | - | - | -
PAS_chr1-1_0203_Post_translation_PSTA_sec_BIP_NEFS_complex | 15 H2O [cytoplasm] + 15 ATP [cytoplasm] + PAS_chr1-1_0203_translocate_3 [cytoplasm] -> 15 H+ [cytoplasm] + 15 Phosphate [cytoplasm] + 15 ADP [cytoplasm] + PAS_chr1-1_0203 [endoplasmic reticulum] | several | - | - | -
PAS_chr1-1_0203_Signal peptidase | H2O [cytoplasm] + PAS_chr1-1_0203_translocate_3 [cytoplasm] -> PAS_chr1-1_0203 [endoplasmic reticulum] + PAS_chr1-1_0203_sp [endoplasmic reticulum] | several | - | - | -
PAS_chr1-1_0203_export sp to cytosol | PAS_chr1-1_0203_sp [endoplasmic reticulum] -> PAS_chr1-1_0203_sp [cytoplasm] | several | - | - | -
PAS_chr1-1_0203_M9_Survaliancecplx formation of misfoled protein_Yos9p_Hrd1p_Hrd3p | 8 Ubiquitin_for_Transfer [cytoplasm] + PAS_chr1-1_0203_M9_misf_G5 [endoplasmic reticulum] -> 8 Ubiquitin [cytoplasm] + PAS_chr1-1_0203_M9_misf_G6 [cytoplasm] | several | - | - | -
PAS chr1-1 0203 M9 ERAD sec Dsk2p Rad23p Png1p Uba1p complex | PAS_chr1-1_0203_M9_misf_G6 [cytoplasm] -> 2 N-Acetyl-D-glucosamine 1-phosphate [cytoplasm] + 7 D-Mannose [endoplasmic reticulum] + PAS_chr1-1_0203_misfolding [cytoplasm] | several | - | - | -
PAS_chr1-1_0203_M8_COPII_common_ERGLA_Sec12p_Sar1p_Sec23p_Sec24p_Erv29p COPII formation | PAS_chr1-1_0203_M8_COP_coated [endoplasmic reticulum] -> PAS_chr1-1_0203_M8_COP_coated [cytoplasm] | several | - | - | -
PAS_chr1-1_0203_M8_COPII_common_ERGLA_Ypt1p_Uso1p_bug1p_Bet3p_Bet5p_Trs20p_Trs23p_Trs31p_Trs33p COPII fusion | H2O [cytoplasm] + GTP [cytoplasm] + PAS_chr1-1_0203_M8_COP_coated [cytoplasm] -> H+ [cytoplasm] + Phosphate [cytoplasm] + GDP [cytoplasm] + PAS_chr1-1_0203_M8 [Golgi] | several | - | - | -
PAS chr1-1 0203 M8 GNG G4 mature LDSV Arf1p Sec3p Sec5p Sec6p Sec8p Sec10p Sec15p Exo70p Exo84p Sec4p Chc1p Clc1p | H2O [cytoplasm] + GTP [cytoplasm] + PAS_chr1-1_0203_M8_GNG_G4_mature [Golgi] -> H+ [cytoplasm] + Phosphate [cytoplasm] + GDP [cytoplasm] + PAS_chr1-1_0203_folding [cell envelope] | several | - | - | -
AMETt2_no_1_fwd_complex_formation | PAS_chr1-1_0203_folding [cell envelope] -> AMETt2_no_1_fwd_complex [cytoplasm] | several | - | - | -
ASNt2r_no_3_fwd_complex_formation | PAS_chr1-1_0203_folding [cell envelope] -> ASNt2r_no_3_fwd_complex [cytoplasm] | several | - | - | -
ASNt2r_no_3_rvs_complex_formation | PAS_chr1-1_0203_folding [cell envelope] -> ASNt2r_no_3_rvs_complex [cytoplasm] | several | - | - | -
CYSt2r_no_2_fwd_complex_formation | PAS_chr1-1_0203_folding [cell envelope] -> CYSt2r_no_2_fwd_complex [cytoplasm] | several | - | - | -
CYSt2r_no_2_rvs_complex_formation | PAS_chr1-1_0203_folding [cell envelope] -> CYSt2r_no_2_rvs_complex [cytoplasm] | several | - | - | -
GLNt2r_no_3_fwd_complex_formation | PAS_chr1-1_0203_folding [cell envelope] -> GLNt2r_no_3_fwd_complex [cytoplasm] | several | - | - | -
GLNt2r_no_3_rvs_complex_formation | PAS_chr1-1_0203_folding [cell envelope] -> GLNt2r_no_3_rvs_complex [cytoplasm] | several | - | - | -
HISt2r_no_2_fwd_complex_formation | PAS_chr1-1_0203_folding [cell envelope] -> HISt2r_no_2_fwd_complex [cytoplasm] | several | - | - | -
HISt2r_no_2_rvs_complex_formation | PAS_chr1-1_0203_folding [cell envelope] -> HISt2r_no_2_rvs_complex [cytoplasm] | several | - | - | -
LEUt2r_no_2_fwd_complex_formation | PAS_chr1-1_0203_folding [cell envelope] -> LEUt2r_no_2_fwd_complex [cytoplasm] | several | - | - | -
LEUt2r_no_2_rvs_complex_formation | PAS_chr1-1_0203_folding [cell envelope] -> LEUt2r_no_2_rvs_complex [cytoplasm] | several | - | - | -
METt2r_no_4_fwd_complex_formation | PAS_chr1-1_0203_folding [cell envelope] -> METt2r_no_4_fwd_complex [cytoplasm] | several | - | - | -
METt2r_no_4_rvs_complex_formation | PAS_chr1-1_0203_folding [cell envelope] -> METt2r_no_4_rvs_complex [cytoplasm] | several | - | - | -
MMETt2_no_1_fwd_complex_formation | PAS_chr1-1_0203_folding [cell envelope] -> MMETt2_no_1_fwd_complex [cytoplasm] | several | - | - | -
SERt2r_no_3_fwd_complex_formation | PAS_chr1-1_0203_folding [cell envelope] -> SERt2r_no_3_fwd_complex [cytoplasm] | several | - | - | -
SERt2r_no_3_rvs_complex_formation | PAS_chr1-1_0203_folding [cell envelope] -> SERt2r_no_3_rvs_complex [cytoplasm] | several | - | - | -
THRt2r_no_2_fwd_complex_formation | PAS_chr1-1_0203_folding [cell envelope] -> THRt2r_no_2_fwd_complex [cytoplasm] | several | - | - | -
THRt2r_no_2_rvs_complex_formation | PAS_chr1-1_0203_folding [cell envelope] -> THRt2r_no_2_rvs_complex [cytoplasm] | several | - | - | -
Importing PAS_chr1-1_0212 into m | PAS_chr1-1_0212_peptide [cytoplasm] -> PAS_chr1-1_0212_peptide [mitochondrion] | several | - | - | -
export PAS_chr1-1_0212 subunit from m | PAS_chr1-1_0212_subunit [mitochondrion] -> PAS_chr1-1_0212_subunit [cytoplasm] | several | - | - | -
export PAS_chr1-1_0212 subunit from m | PAS_chr1-1_0212_subunit [mitochondrion] -> PAS_chr1-1_0212_subunit [cytoplasm] | several | - | - | -
PAS_chr1-1_0215_Post_translation_PSTA_sec_BIP_NEFS_complex | 20 H2O [cytoplasm] + 20 ATP [cytoplasm] + PAS_chr1-1_0215_translocate_3 [cytoplasm] -> 20 H+ [cytoplasm] + 20 Phosphate [cytoplasm] + 20 ADP [cytoplasm] + PAS_chr1-1_0215 [endoplasmic reticulum] | several | - | - | -
PAS_chr1-1_0215_Signal peptidase | H2O [cytoplasm] + PAS_chr1-1_0215_translocate_3 [cytoplasm] -> PAS_chr1-1_0215 [endoplasmic reticulum] + PAS_chr1-1_0215_sp [endoplasmic reticulum] | several | - | - | -
PAS_chr1-1_0215_export sp to cytosol | PAS_chr1-1_0215_sp [endoplasmic reticulum] -> PAS_chr1-1_0215_sp [cytoplasm] | several | - | - | -
PAS_chr1-1_0215_Survaliancecplx formation of misfoled protein_Yos9p_Hrd1p_Hrd3p | 8 Ubiquitin_for_Transfer [cytoplasm] + PAS_chr1-1_0215_misf_G5 [endoplasmic reticulum] -> 8 Ubiquitin [cytoplasm] + PAS_chr1-1_0215_misf_G6 [cytoplasm] | several | - | - | -
PAS_chr1-1_0215_COPII_common_ERGLA_Sec12p_Sar1p_Sec23p_Sec24p_Erv29p COPII formation | PAS_chr1-1_0215_COP_coated [endoplasmic reticulum] -> PAS_chr1-1_0215_COP_coated [cytoplasm] | several | - | - | -
PAS_chr1-1_0215_COPII_common_ERGLA_Ypt1p_Uso1p_Bet3p_Bet5p_Trs20p_Trs23p_Trs31p_Trs33p COPII fusion | H2O [cytoplasm] + GTP [cytoplasm] + PAS_chr1-1_0215_COP_coated [cytoplasm] -> H+ [cytoplasm] + Phosphate [cytoplasm] + GDP [cytoplasm] + PAS_chr1-1_0215 [Golgi] | several | - | - | -
PAS chr1-1 0215 mature GLER COPI formation Arf1p Gea2p Rer1p Erd2p Cop1p Sec26p Sec27p Sec21p Ret2p Sec28p Ret3p | 2 H2O [cytoplasm] + 2 GTP [cytoplasm] + PAS_chr1-1_0215_mature [Golgi] -> 2 H+ [cytoplasm] + 2 Phosphate [cytoplasm] + 2 GDP [cytoplasm] + PAS_chr1-1_0215_mature_COPI_G1 [cytoplasm] | several | - | - | -
PAS chr1-1 0215 mature GLER COPI uncoating and fission Rer1p Ret2p Cop1p Sec27p Sec21p Bet1p | PAS_chr1-1_0215_mature_COPI_G1 [cytoplasm] -> PAS_chr1-1_0215_mature [endoplasmic reticulum] | several | - | - | -
PAS_chr1-1_0215_mature_GLER3_final demand | PAS_chr1-1_0215_mature [endoplasmic reticulum] -> PAS_chr1-1_0215_folding [endoplasmic reticulum membrane] | several | - | - | -
MG1er_no_1_fwd_complex_formation | PAS_chr1-1_0215_folding [endoplasmic reticulum membrane] -> MG1er_no_1_fwd_complex [cytoplasm] | several | - | - | -
PAS_chr1-1_0220_Post_translation_PSTA_sec_BIP_NEFS_complex | 41 H2O [cytoplasm] + 41 ATP [cytoplasm] + PAS_chr1-1_0220_translocate_3 [cytoplasm] -> 41 H+ [cytoplasm] + 41 Phosphate [cytoplasm] + 41 ADP [cytoplasm] + PAS_chr1-1_0220 [endoplasmic reticulum] | several | - | - | -
PAS_chr1-1_0220_Signal peptidase | H2O [cytoplasm] + PAS_chr1-1_0220_translocate_3 [cytoplasm] -> PAS_chr1-1_0220 [endoplasmic reticulum] + PAS_chr1-1_0220_sp [endoplasmic reticulum] | several | - | - | -
PAS_chr1-1_0220_export sp to cytosol | PAS_chr1-1_0220_sp [endoplasmic reticulum] -> PAS_chr1-1_0220_sp [cytoplasm] | several | - | - | -
PAS_chr1-1_0220_OG_M1_M9_Survaliancecplx formation of misfoled protein_Yos9p_Hrd1p_Hrd3p | 8 Ubiquitin_for_Transfer [cytoplasm] + PAS_chr1-1_0220_OG_M1_M9_misf_G5 [endoplasmic reticulum] -> 8 Ubiquitin [cytoplasm] + PAS_chr1-1_0220_OG_M1_M9_misf_G6 [cytoplasm] | several | - | - | -
PAS chr1-1 0220 OG M1 M9 ERAD sec Dsk2p Rad23p Png1p Uba1p complex | PAS_chr1-1_0220_OG_M1_M9_misf_G6 [cytoplasm] -> 6 N-Acetyl-D-glucosamine 1-phosphate [cytoplasm] + 22 D-Mannose [endoplasmic reticulum] + PAS_chr1-1_0220_misfolding [cytoplasm] | several | - | - | -
PAS_chr1-1_0220_OG_M1_M8_COPII_common_ERGLA_Sec12p_Sar1p_Sec23p_Sec24p_Erv29p COPII formation | PAS_chr1-1_0220_OG_M1_M8_COP_coated [endoplasmic reticulum] -> PAS_chr1-1_0220_OG_M1_M8_COP_coated [cytoplasm] | several | - | - | -
PAS_chr1-1_0220_OG_M1_M8_COPII_common_ERGLA_Ypt1p_Uso1p_bug1p_Bet3p_Bet5p_Trs20p_Trs23p_Trs31p_Trs33p COPII fusion | H2O [cytoplasm] + GTP [cytoplasm] + PAS_chr1-1_0220_OG_M1_M8_COP_coated [cytoplasm] -> H+ [cytoplasm] + Phosphate [cytoplasm] + GDP [cytoplasm] + PAS_chr1-1_0220_OG_M1_M8 [Golgi] | several | - | - | -
PAS_chr1-1_0220_OG_M1_M8_GNG_G4_GOG_G1_mature_Direct vacuol transit pathway_Apl6p_Aps3p_Apm3p_Apl5p_Vam3p_Clc1p_Chc1p_Arf1p_Swa2p_Vps1p | 4 H2O [cytoplasm] + 4 GTP [cytoplasm] + PAS_chr1-1_0220_OG_M1_M8_GNG_G4_GOG_G1_mature [Golgi] -> 4 H+ [cytoplasm] + 4 Phosphate [cytoplasm] + 4 GDP [cytoplasm] + PAS_chr1-1_0220_folding [vacuolar membrane] | several | - | - | -
TCHOLAabcv_no_1_fwd_complex_formation | PAS_chr1-1_0220_folding [vacuolar membrane] -> TCHOLAabcv_no_1_fwd_complex [cytoplasm] | several | - | - | -
Importing PAS_chr1-1_0221 into vm | PAS_chr1-1_0221_peptide [cytoplasm] -> PAS_chr1-1_0221_peptide [vacuolar membrane] | several | - | - | -
export PAS_chr1-1_0221 subunit from vm | PAS_chr1-1_0221_subunit [vacuolar membrane] -> PAS_chr1-1_0221_subunit [cytoplasm] | several | - | - | -
export PAS_chr1-1_0221 subunit from vm | PAS_chr1-1_0221_subunit [vacuolar membrane] -> PAS_chr1-1_0221_subunit [cytoplasm] | several | - | - | -
Importing PAS_chr1-1_0233 into m | PAS_chr1-1_0233_peptide [cytoplasm] -> PAS_chr1-1_0233_peptide [mitochondrion] | several | - | - | -
export PAS_chr1-1_0233 subunit from m | PAS_chr1-1_0233_subunit [mitochondrion] -> PAS_chr1-1_0233_subunit [cytoplasm] | several | - | - | -
export PAS_chr1-1_0233 subunit from m | PAS_chr1-1_0233_subunit [mitochondrion] -> PAS_chr1-1_0233_subunit [cytoplasm] | several | - | - | -
Importing PAS_chr1-1_0241 into m | PAS_chr1-1_0241_peptide [cytoplasm] -> PAS_chr1-1_0241_peptide [mitochondrion] | several | - | - | -
export PAS_chr1-1_0241 subunit from m | PAS_chr1-1_0241_subunit [mitochondrion] -> PAS_chr1-1_0241_subunit [cytoplasm] | several | - | - | -
export PAS_chr1-1_0241 subunit from m | PAS_chr1-1_0241_subunit [mitochondrion] -> PAS_chr1-1_0241_subunit [cytoplasm] | several | - | - | -
Importing PAS_chr1-1_0243 into m | PAS_chr1-1_0243_peptide [cytoplasm] -> PAS_chr1-1_0243_peptide [mitochondrion] | several | - | - | -
export PAS_chr1-1_0243 subunit from m | PAS_chr1-1_0243_subunit [mitochondrion] -> PAS_chr1-1_0243_subunit [cytoplasm] | several | - | - | -
export PAS_chr1-1_0243 subunit from m | PAS_chr1-1_0243_subunit [mitochondrion] -> PAS_chr1-1_0243_subunit [cytoplasm] | several | - | - | -
Importing PAS_chr1-1_0259 into n | PAS_chr1-1_0259_peptide [cytoplasm] -> PAS_chr1-1_0259_peptide [nucleus] | several | - | - | -
export PAS_chr1-1_0259 subunit from n | PAS_chr1-1_0259_subunit [nucleus] -> PAS_chr1-1_0259_subunit [cytoplasm] | several | - | - | -
export PAS_chr1-1_0259 subunit from n | PAS_chr1-1_0259_subunit [nucleus] -> PAS_chr1-1_0259_subunit [cytoplasm] | several | - | - | -
Importing PAS_chr1-1_0266 into vm | PAS_chr1-1_0266_peptide [cytoplasm] -> PAS_chr1-1_0266_peptide [vacuolar membrane] | several | - | - | -
export PAS_chr1-1_0266 subunit from vm | PAS_chr1-1_0266_subunit [vacuolar membrane] -> PAS_chr1-1_0266_subunit [cytoplasm] | several | - | - | -
export PAS_chr1-1_0266 subunit from vm | PAS_chr1-1_0266_subunit [vacuolar membrane] -> PAS_chr1-1_0266_subunit [cytoplasm] | several | - | - | -
PAS_chr1-1_0286_Post_translation_PSTA_sec_BIP_NEFS_complex | 19 H2O [cytoplasm] + 19 ATP [cytoplasm] + PAS_chr1-1_0286_translocate_3 [cytoplasm] -> 19 H+ [cytoplasm] + 19 Phosphate [cytoplasm] + 19 ADP [cytoplasm] + PAS_chr1-1_0286 [endoplasmic reticulum] | several | - | - | -